A KEGG organism pathway
Organism: Flavobacterium indicum (Prokaryotes > Bacteria > Bacteroidota > Flavobacterium)
Projected from a reference pathway through KEGG orthologs, so not all of it need apply to this organism.

Reaction sequence 1:
(1) D-Ribulose 5-phosphate => D-Arabinose 5-phosphate. D-Arabinose 5-phosphate <=> D-Ribulose 5-phosphate (R01530, EC 5.3.1.13). Catalysed by arabinose-5-phosphate isomerase: kdsD (KQS_03555).
(2) D-Arabinose 5-phosphate => 3-Deoxy-D-manno-octulosonate 8-phosphate. 3-Deoxy-D-manno-octulosonate 8-phosphate + Orthophosphate <=> Phosphoenolpyruvate + D-Arabinose 5-phosphate + H2O (R03254, EC 2.5.1.55). Catalysed by 2-dehydro-3-deoxyphosphooctonate aldolase (KDO 8-P synthase): kdsA (KQS_07905).
(3) 3-Deoxy-D-manno-octulosonate 8-phosphate => 3-Deoxy-D-manno-octulosonate. 3-Deoxy-D-manno-octulosonate 8-phosphate + H2O <=> 3-Deoxy-D-manno-octulosonate + Orthophosphate (R03350, EC 3.1.3.45). Catalysed by 3-deoxy-D-manno-octulosonate 8-phosphate phosphatase (KDO 8-P phosphatase): kdsC (KQS_07220).
(4) 3-Deoxy-D-manno-octulosonate => CMP-3-deoxy-D-manno-octulosonate. CTP + 3-Deoxy-D-manno-octulosonate <=> Diphosphate + CMP-3-deoxy-D-manno-octulosonate (R03351, EC 2.7.7.38). Catalysed by 3-deoxy-manno-octulosonate cytidylyltransferase (CMP-KDO synthetase): kdsB (KQS_06710).

Reaction sequence 2:
(1) D-Glucose 1-phosphate => dTDP-glucose. dTTP + D-Glucose 1-phosphate <=> Diphosphate + dTDP-glucose (R02328, EC 2.7.7.24). Catalysed by glucose-1-phosphate thymidylyltransferase: KQS_12730, rmlA (KQS_13880).
(2) dTDP-glucose => dTDP-4-oxo-6-deoxy-D-glucose. dTDP-glucose <=> dTDP-4-oxo-6-deoxy-D-glucose + H2O (R06513, EC 4.2.1.46). Catalysed by dTDP-glucose 4,6-dehydratase: KQS_13820, rmlB (KQS_13885).
(3) dTDP-4-oxo-6-deoxy-D-glucose <=> dTDP-4-dehydro-beta-L-rhamnose (R06514, EC 5.1.3.13). Catalysed by dTDP-4-dehydrorhamnose 3,5-epimerase: rmlC (KQS_13875).
(4) dTDP-4-dehydro-beta-L-rhamnose => dTDP-L-rhamnose. dTDP-L-rhamnose + NADP+ <=> dTDP-4-dehydro-beta-L-rhamnose + NADPH + H+ (R02777, EC 1.1.1.133). Catalysed by dTDP-4-dehydrorhamnose reductase: rmlD (KQS_13870).

Reaction sequence 3:
(1) UDP-N-acetyl-alpha-D-glucosamine => UDP-N-acetyl-2-amino-2-deoxy-D-glucuronate. UDP-N-acetyl-alpha-D-glucosamine + 2 NAD+ + H2O <=> UDP-N-acetyl-2-amino-2-deoxy-D-glucuronate + 2 NADH + 2 H+ (R00421, EC 1.1.1.136). Catalysed by UDP-N-acetyl-D-glucosamine/UDP-N-acetyl-D-galactosamine dehydrogenase: wbpO (KQS_03280).
(2) UDP-N-acetyl-2-amino-2-deoxy-D-glucuronate <=> UDP-N-acetyl-D-galactosaminuronic acid (R08706, EC 5.1.3.45). Catalysed by UDP-N-acetylglucosamine/UDP-N-acetyl-alpha-D-glucosaminouronate 4-epimerase: KQS_03270.
(3) From the substrate of step 1: UDP-N-acetyl-alpha-D-glucosamine <=> UDP-N-acetyl-D-galactosamine (R00418, EC 5.1.3.7). Catalysed by UDP-N-acetylglucosamine/UDP-N-acetyl-alpha-D-glucosaminouronate 4-epimerase: KQS_03270.
(4) UDP-N-acetyl-D-galactosamine => UDP-N-acetyl-D-galactosaminuronic acid. UDP-N-acetyl-D-galactosamine + 2 NAD+ + H2O <=> UDP-N-acetyl-D-galactosaminuronic acid + 2 NADH + 2 H+ (R06894, EC 1.1.1.-). Catalysed by UDP-N-acetyl-D-glucosamine/UDP-N-acetyl-D-galactosamine dehydrogenase: wbpO.

Reaction sequence 4:
(1) D-Fructose 6-phosphate <=> D-Mannose 6-phosphate. D-Mannose 6-phosphate <=> D-Fructose 6-phosphate (R00772, EC 5.3.1.8). Catalysed by mannose-6-phosphate isomerase: manA (KQS_10540).
(2) D-Mannose 6-phosphate <=> D-Mannose 1-phosphate (R01818, EC 5.4.2.8). Catalysed by phosphomannomutase: KQS_07430.
(3) D-Mannose 1-phosphate => GDP-mannose. GTP + D-Mannose 1-phosphate <=> Diphosphate + GDP-mannose (R00885, EC 2.7.7.13). Catalysed by mannose-1-phosphate guanylyltransferase: manC (KQS_03215).

Reaction sequence 5:
(1) GDP-mannose => GDP-4-dehydro-6-deoxy-D-mannose. GDP-mannose <=> GDP-4-dehydro-6-deoxy-D-mannose + H2O (R00888, EC 4.2.1.47). Catalysed by GDPmannose 4,6-dehydratase: gmd (KQS_04750).
(2) GDP-4-dehydro-6-deoxy-D-mannose => GDP-L-fucose. GDP-L-fucose + NADP+ <=> GDP-4-dehydro-6-deoxy-D-mannose + NADPH + H+ (R05692, EC 1.1.1.271). Catalysed by GDP-L-fucose synthase: fcl (KQS_04745).

Reaction sequence 6 (genes listed for only part of it):
(1) D-Fructose 6-phosphate => D-Glucosamine 6-phosphate. L-Glutamine + D-Fructose 6-phosphate <=> L-Glutamate + D-Glucosamine 6-phosphate (R00768, EC 2.6.1.16). Catalysed by glutamine---fructose-6-phosphate transaminase (isomerizing): glmS (KQS_12575).
(2) D-Glucosamine 6-phosphate => alpha-D-Glucosamine 1-phosphate. Reaction R02060. No gene is listed for this step.
(3) alpha-D-Glucosamine 1-phosphate => N-Acetyl-alpha-D-glucosamine 1-phosphate. Reaction R05332. No gene is listed for this step.
(4) N-Acetyl-alpha-D-glucosamine 1-phosphate => UDP-N-acetyl-alpha-D-glucosamine. Reaction R00416. No gene is listed for this step.
(5) UDP-N-acetyl-alpha-D-glucosamine => UDP-N-acetyl-3-(1-carboxyvinyl)-D-glucosamine. Phosphoenolpyruvate + UDP-N-acetyl-alpha-D-glucosamine <=> UDP-N-acetyl-3-(1-carboxyvinyl)-D-glucosamine + Orthophosphate (R00660, EC 2.5.1.7). Catalysed by UDP-N-acetylglucosamine 1-carboxyvinyltransferase: murA (KQS_07465).
(6) UDP-N-acetyl-3-(1-carboxyvinyl)-D-glucosamine => UDP-N-acetylmuramate. UDP-N-acetylmuramate + NAD+ <=> UDP-N-acetyl-3-(1-carboxyvinyl)-D-glucosamine + NADH + H+ (R03191, EC 1.3.1.98). Catalysed by UDP-N-acetylmuramate dehydrogenase: murB (KQS_10625). Alternatively: UDP-N-acetylmuramate + NADP+ <=> UDP-N-acetyl-3-(1-carboxyvinyl)-D-glucosamine + NADPH + H+ (R03192, EC 1.3.1.98). Catalysed by UDP-N-acetylmuramate dehydrogenase: murB.

Reaction sequence 7 (genes listed for only part of it):
(1) UDP-N-acetyl-alpha-D-glucosamine => UDP-2-acetamido-2,6-dideoxy-beta-L-arabino-hexos-4-ulose. Reaction R09697. No gene is listed for this step.
(2) UDP-2-acetamido-2,6-dideoxy-beta-L-arabino-hexos-4-ulose <=> UDP-2-acetamido-2,6-dideoxy-beta-L-lyxo-4-hexulose (R12553, EC 1.1.1.367). Catalysed by UDP-2-acetamido-2,6-beta-L-arabino-hexul-4-ose reductase: fnlB (KQS_03315).
(3) UDP-2-acetamido-2,6-dideoxy-beta-L-lyxo-4-hexulose => UDP-2-acetamido-2,6-dideoxy-beta-L-talose. UDP-2-acetamido-2,6-dideoxy-beta-L-lyxo-4-hexulose + NADPH + H+ <=> UDP-2-acetamido-2,6-dideoxy-beta-L-talose + NADP+ (R12552, EC 1.1.1.367). Catalysed by UDP-2-acetamido-2,6-beta-L-arabino-hexul-4-ose reductase: fnlB.
(4) UDP-2-acetamido-2,6-dideoxy-beta-L-talose <=> UDP-N-acetyl-beta-L-fucosamine (R10676, EC 5.1.3.28). Catalysed by UDP-N-acetyl-L-fucosamine synthase: fnlC (KQS_03325).

Reaction sequence 8 (genes listed for only part of it):
(1) UDP-N,N'-diacetylbacillosamine => 2,4-Diacetamido-2,4,6-trideoxy-D-mannopyranose. Reaction R10187. No gene is listed for this step.
(2) 2,4-Diacetamido-2,4,6-trideoxy-D-mannopyranose => N,N'-Diacetyllegionaminate. 2,4-Diacetamido-2,4,6-trideoxy-D-mannopyranose + Phosphoenolpyruvate + H2O <=> N,N'-Diacetyllegionaminate + Orthophosphate (R10304, EC 2.5.1.101). Catalysed by N,N'-diacetyllegionaminate synthase: KQS_03395.
(3) N,N'-Diacetyllegionaminate => CMP-N,N'-diacetyllegionaminate. CTP + N,N'-Diacetyllegionaminate <=> CMP-N,N'-diacetyllegionaminate + Diphosphate (R10182, EC 2.7.7.82). Catalysed by CMP-N,N'-diacetyllegionaminic acid synthase: neuA (KQS_03405).

Further reactions:
  2,4-Bis(acetamido)-2,4,6-trideoxy-beta-L-altropyranose => Pseudaminic acid. 2,4-Bis(acetamido)-2,4,6-trideoxy-beta-L-altropyranose + Phosphoenolpyruvate + H2O <=> Pseudaminic acid + Orthophosphate (R09841, EC 2.5.1.97). Catalysed by pseudaminic acid synthase: neuB (KQS_04780).
  Pseudaminic acid => CMP-pseudaminic acid. Pseudaminic acid + CTP <=> CMP-pseudaminic acid + Diphosphate (R09843, EC 2.7.7.81). Catalysed by pseudaminic acid cytidylyltransferase: KQS_04790.
  UDP-2-acetamido-2-deoxy-alpha-D-ribo-hex-3-uluronate => UDP-2-acetamido-3-amino-2,3-dideoxy-alpha-D-glucuronate. UDP-2-acetamido-2-deoxy-alpha-D-ribo-hex-3-uluronate + L-Glutamate <=> UDP-2-acetamido-3-amino-2,3-dideoxy-alpha-D-glucuronate + 2-Oxoglutarate (R10141, EC 2.6.1.98). Catalysed by UDP-2-acetamido-2-deoxy-ribo-hexuluronate aminotransferase: porR (KQS_11995).
  1,6-Anhydro-N-acetyl-beta-muramate => N-Acetylmuramic acid 6-phosphate. ATP + 1,6-Anhydro-N-acetyl-beta-muramate + H2O <=> ADP + N-Acetylmuramic acid 6-phosphate (R12755, EC 2.7.1.170). Catalysed by anhydro-N-acetylmuramic acid kinase: KQS_03155.
  dTDP-4-oxo-6-deoxy-D-glucose => dTDP-4-amino-4,6-dideoxy-D-galactose. dTDP-4-amino-4,6-dideoxy-D-galactose + 2-Oxoglutarate <=> dTDP-4-oxo-6-deoxy-D-glucose + L-Glutamate (R04438, EC 2.6.1.59). Catalysed by dTDP-4-amino-4,6-dideoxygalactose transaminase: KQS_03455, KQS_13865.
  alpha-D-Glucose 6-phosphate => D-Glucose 1-phosphate. D-Glucose 1-phosphate <=> alpha-D-Glucose 6-phosphate (R00959, EC 5.4.2.2). Catalysed by phosphoglucomutase: KQS_09270.
  UDP-glucose => UDP-glucuronate. UDP-glucose + H2O + 2 NAD+ <=> UDP-glucuronate + 2 NADH + 2 H+ (R00286, EC 1.1.1.22). Catalysed by UDPglucose 6-dehydrogenase: ugd (KQS_03275).
  UDP-glucose <=> UDP-alpha-D-galactose (R00291, EC 5.1.3.2). Catalysed by UDP-glucose 4-epimerase: galE (KQS_11990).
  alpha-D-Glucose 6-phosphate <=> D-Fructose 6-phosphate (R13199, EC 5.3.1.9). Catalysed by glucose-6-phosphate isomerase: pgi (KQS_13635).

Name of this pathway: Biosynthesis of nucleotide sugars - Flavobacterium indicum
KEGG pathway fin01250
Class: Pathway map

Modules complete in this genome:
  CMP-KDO biosynthesis, ribulose-5P => CMP-KDO (M00063)
  dTDP-L-Rha biosynthesis, Glc-1P => dTDP-L-Rha (M00793)
  GDP-L-Fuc biosynthesis, GDP-Man => GDP-L-Fuc (M01016)
  UDP-GalNAcA biosynthesis, UDP-GlcNAc => UDP-GalNAcA (M01036)
  GDP-Man biosynthesis, Fru-6P => GDP-Man (M01000)
